# Cardiolipin Biosynthesis CL(18:1(9Z)/18:1(11Z)/22:5(7Z,10Z,13Z,16Z,19Z)/22:5(7Z,10Z,13Z,16Z,19Z)) (SMP0079227, PW080243)

Organism: Bos taurus
Category: Metabolic

## Steps
1. NADH + Dihydroxyacetone phosphate + Hydrogen Ion => NAD + Glycerol 3-phosphate; catalysed by Glycerol-3-phosphate dehydrogenase [NAD(+)], cytoplasmic (GPD1)
2. Oleoyl-CoA + Glycerol 3-phosphate => Coenzyme A + LPA(18:1(9Z)/0:0); catalysed by Dihydroxyacetone phosphate acyltransferase (GNPAT)
3. LPA(18:1(9Z)/0:0) + cis-Vaccenoyl-CoA => Coenzyme A + PA(18:1(9Z)/18:1(11Z)); catalysed by 1-acyl-sn-glycerol-3-phosphate acyltransferase delta (AGPAT4)
4. Transport: PA(18:1(9Z)/18:1(11Z)) [Mitochondrial Outer Membrane] => PA(18:1(9Z)/18:1(11Z)) [Mitochondrial Inner Membrane]
5. Cytidine triphosphate + PA(18:1(9Z)/18:1(11Z)) => CDP-DG(18:1(9Z)/18:1(11Z)) + Pyrophosphate; catalysed by Phosphatidate cytidylyltransferase 2 (CDS2); EC 2.7.7.41
6. CDP-DG(18:1(9Z)/18:1(11Z)) + Glycerol 3-phosphate => Cytidine monophosphate + PGP(18:1(9Z)/18:1(11Z)); catalysed by CDP-diacylglycerol--glycerol-3-phosphate 3-phosphatidyltransferase, mitochondrial (PGS1); EC 2.7.8.5
7. Water + PGP(18:1(9Z)/18:1(11Z)) => PG(18:1(9Z)/18:1(11Z)) + Phosphate; catalysed by Protein tyrosine phosphatase, mitochondrial 1 (PTPMT1)
8. PG(18:1(9Z)/18:1(11Z)) + CDP-DG(22:5(7Z,10Z,13Z,16Z,19Z)/22:5(7Z,10Z,13Z,16Z,19Z)) => Cytidine monophosphate + CL(18:1(9Z)/18:1(11Z)/22:5(7Z,10Z,13Z,16Z,19Z)/22:5(7Z,10Z,13Z,16Z,19Z)); catalysed by CRLS1 protein (CRLS1)

## Linked pathways
Glycolysis via Dihydroxyacetone phosphate

## Proteins
Glycerol-3-phosphate dehydrogenase [NAD(+)], cytoplasmic (GPD1, Q5EA88); Phosphatidate cytidylyltransferase 2 (CDS2, A0JNC1); Dihydroxyacetone phosphate acyltransferase (GNPAT, A4IF87); CDP-diacylglycerol--glycerol-3-phosphate 3-phosphatidyltransferase, mitochondrial (PGS1, Q2KJ28); CRLS1 protein (CRLS1, A5PJS7); Protein tyrosine phosphatase, mitochondrial 1 (PTPMT1, Q2NKZ7); 1-acyl-sn-glycerol-3-phosphate acyltransferase delta (AGPAT4, Q5E9R2)

## Metabolites
CDP-DG(18:1(9Z)/18:1(11Z)); CDP-DG(22:5(7Z,10Z,13Z,16Z,19Z)/22:5(7Z,10Z,13Z,16Z,19Z)); CL(18:1(9Z)/18:1(11Z)/22:5(7Z,10Z,13Z,16Z,19Z)/22:5(7Z,10Z,13Z,16Z,19Z)); Coenzyme A; Cytidine monophosphate; Cytidine triphosphate; Dihydroxyacetone phosphate; Glycerol 3-phosphate; Hydrogen Ion; LPA(18:1(9Z)/0:0); NAD; NADH; Oleoyl-CoA; PA(18:1(9Z)/18:1(11Z)); PG(18:1(9Z)/18:1(11Z)); PGP(18:1(9Z)/18:1(11Z)); Phosphate; Pyrophosphate; Water; cis-Vaccenoyl-CoA

## Description
Cardiolipin (CL) is an important component of the inner mitochondrial membrane where it constitutes about 20% of the total lipid composition. It is essential for the optimal function of numerous enzymes that are involved in mitochondrial energy metabolism. (Wikipedia) Cardiolipin biosynthesis occurs mainly in the mitochondria, but there also exists an alternative synthesis route for CDP-diacylglycerol that takes place in the endoplasmic reticulum. This second route may supplement this pathway. All membrane-localized enzymes are coloured dark green in the image. First, dihydroxyacetone phosphate (or glycerone phosphate) from glycolysis is used by the cytosolic enzyme glycerol-3-phosphate dehydrogenase [NAD(+)] to synthesize sn-glycerol 3-phosphate. Second, the mitochondrial outer membrane enzyme glycerol-3-phosphate acyltransferase esterifies an acyl-group to the sn-1 position of sn-glycerol 3-phosphate to form 1-acyl-sn-glycerol 3-phosphate (lysophosphatidic acid or LPA). Third, the enzyme 1-acyl-sn-glycerol-3-phosphate acyltransferase converts LPA into phosphatidic acid (PA or 1,2-diacyl-sn-glycerol 3-phosphate) by esterifying an acyl-group to the sn-2 position of the glycerol backbone. PA is then transferred to the inner mitochondrial membrane to continue cardiolipin synthesis. Fourth, magnesium-dependent phosphatidate cytidylyltransferase catalyzes the conversion of PA into CDP-diacylglycerol. Fifth, CDP-diacylglycerol--glycerol-3-phosphate 3-phosphatidyltransferase synthesizes phosphatidylglycerophosphate (PGP). Sixth, phosphatidylglycerophosphatase and protein-tyrosine phosphatase dephosphorylates PGP to form phosphatidylglycerol (PG). Last, cardiolipin synthase catalyzes the synthesis of cardiolipin by transferring a phosphatidyl group from a second CDP-diacylglycerol to PG. It requires a divalent metal cation cofactor.